Organism: Caenorhabditis elegans
Category: Metabolite Pathway / Metabolic

Description
Phosphatidylcholines (PC) are a class of phospholipids that incorporate a phosphocholine headgroup into a diacylglycerol backbone. They are the most abundant phospholipid in eukaryotic cell membranes and has both structural and signalling roles. In eukaryotes, there exist two phosphatidylcholine biosynthesis pathways: the Kennedy pathway and the methylation pathway. The Kennedy pathway begins with the direct phosphorylation of free choline into phosphocholine followed by conversion into CDP-choline and subsequently phosphatidylcholine. It is the major synthesis route in animals. In the visualization, all enzymes that are dark green in colour are membrane-localized. The first reaction of the Kennedy pathway involves the cytosol-localized enzyme choline/ethanolamine kinase catalyzing the conversion of choline into phosphocholine. Second, choline-phosphate cytidylyltransferase, localized to the endoplasmic reticulum membrane, catalyzes the conversion of phosphocholine to CDP-choline. Last, choline/ethanolaminephosphotransferase catalyzes phosphatidylcholine biosynthesis from CDP-choline. It requires either magnesium or manganese ions as cofactors. A parallel Kennedy pathway forms phosphatidylethanolamine from ethanolamine. Phosphatidylethanolamines (PE) are a class of phospholipids that incorporate a phosphoric acid headgroup into a diacylglycerol backbone. They are the second most abundant phospholipid in eukaryotic cell membranes, and contrary to phosphatidylcholine, they are concentrated with phosphatidylserine in the cell membrane's inner leaflet. Phosphatidylethanolamine is also synthesized from phosphatidylserine at the mitochondrial inner membrane by phosphatidylserine decarboxylase. Phosphatidylserine, itself, is synthesized using a base-exchange reaction with phosphatidylcholine. This reaction is catalyzed by phosphatidylserine synthase which is located in the endoplasmic reticulum membrane.

Steps
1. Ethanolamine + Adenosine triphosphate => Adenosine diphosphate + Hydrogen Ion + O-Phosphoethanolamine; catalyst: Putative choline kinase B3 (ckb-3); EC 2.7.1.82
2. Cytidine triphosphate + O-Phosphoethanolamine => CDP-Ethanolamine + Pyrophosphate; catalyst: Phosphocholine CYtidylylTransferase (pcyt-2.1); EC 2.7.7.14
3. CDP-Ethanolamine + DG(16:0/16:1(9Z)/0:0) => Cytidine monophosphate + PE(16:0/16:1(9Z)); catalyst: Choline/EthanolaminePhosphoTransferase (cept-1)
4. Transport: PE(16:0/16:1(9Z)) [Endoplasmic Reticulum Membrane] => PE(16:0/16:1(9Z)) [Mitochondrial Inner Membrane]
5. Transport: PS(16:0/16:1(9Z)) [Endoplasmic Reticulum Membrane] => PS(16:0/16:1(9Z)) [Mitochondrial Inner Membrane]
6. PS(16:0/16:1(9Z)) => PE(16:0/16:1(9Z)) + Carbon dioxide; catalyst: Phosphatidylserine decarboxylase proenzyme, mitochondrial (psd-1)
7. L-Serine + PC(16:0/16:1(9Z)) => PS(16:0/16:1(9Z)) + Choline; catalyst: PhosphatidylSerine SYnthase (pssy-1); EC 2.7.8.-
8. Choline + Adenosine triphosphate => Adenosine diphosphate + Phosphorylcholine; catalyst: Putative choline kinase B3 (ckb-3)
9. Cytidine triphosphate + Phosphorylcholine => CDP-Choline + Pyrophosphate; catalyst: Putative choline-phosphate cytidylyltransferase (pcyt-1); EC 2.7.7.15
10. CDP-Choline + DG(16:0/16:1(9Z)/0:0) => Cytidine monophosphate + Hydrogen Ion + PC(16:0/16:1(9Z)); catalyst: Choline/EthanolaminePhosphoTransferase (cept-1)

Proteins
PhosphatidylSerine SYnthase (pssy-1, Q09643); Phosphocholine CYtidylylTransferase (pcyt-2.1, X5LPX5); Putative choline-phosphate cytidylyltransferase (pcyt-1, P49583); Phosphatidylserine decarboxylase proenzyme, mitochondrial (psd-1, Q10949); Choline/EthanolaminePhosphoTransferase (cept-1, G5EC09); Putative choline kinase B3 (ckb-3, P46560)

Metabolites
Adenosine diphosphate; Adenosine triphosphate; CDP-Choline; CDP-Ethanolamine; Carbon dioxide; Choline; Cytidine monophosphate; Cytidine triphosphate; DG(16:0/16:1(9Z)/0:0); Ethanolamine; Hydrogen Ion; L-Serine; O-Phosphoethanolamine; PC(16:0/16:1(9Z)); PE(16:0/16:1(9Z)); PS(16:0/16:1(9Z)); Phosphorylcholine; Pyrophosphate

References
PMID 28978773, PMID 26121959, PMID 9851916, PMID 12758145

Pathway: Phosphatidylcholine/Phosphatidylethanolamine Biosynthesis PC(16:0/16:1(9Z)) | PE(16:0/16:1(9Z)) (SMP0100156, PW101183)